# Metabolic pathways - Polynucleobacter corsicus (part 5 of 6)
KEGG pathway pcos01100
Organism: Polynucleobacter corsicus (Prokaryotes > Bacteria > Betaproteobacteria > Polynucleobacter)
Projected from a reference pathway through KEGG orthologs, so not all of it need apply to this organism.

Further reactions
  7,8-Dihydroneopterin 3'-triphosphate <=> 6-Pyruvoyltetrahydropterin. 7,8-Dihydroneopterin 3'-triphosphate <=> 6-Pyruvoyltetrahydropterin + Triphosphate (R04286, EC 4.2.3.12). Catalysed by 6-pyruvoyltetrahydropterin/6-carboxytetrahydropterin synthase: queD.
  L-Serine <=> O-Acetyl-L-serine. L-Serine + Acetyl-CoA <=> O-Acetyl-L-serine + CoA (R00586, EC 2.3.1.30). Catalysed by serine O-acetyltransferase: cysE (C2747_04915).
  (2R)-3-Sulfolactate <=> 3-Sulfopyruvate. (2R)-3-Sulfolactate + NAD+ <=> 3-Sulfopyruvate + NADH + H+ (R07136, EC 1.1.1.37). Catalysed by malate dehydrogenase: C2747_05835.
  4-Maleylacetoacetate <=> 4-Fumarylacetoacetate (R03181, EC 5.2.1.2). Catalysed by maleylacetoacetate isomerase: maiA (C2747_09245).
  3-Oxopropanoate <=> Acetyl-CoA. 3-Oxopropanoate + CoA + NAD+ <=> Acetyl-CoA + CO2 + NADH + H+ (R00705, EC 1.2.1.18, 1.2.1.27). Catalysed by malonate-semialdehyde dehydrogenase (acetylating) / methylmalonate-semialdehyde dehydrogenase: C2747_04265.
  3-Oxopropanoate <=> Acetyl-CoA. 3-Oxopropanoate + CoA + NADP+ <=> Acetyl-CoA + CO2 + NADPH + H+ (R00706, EC 1.2.1.18). Catalysed by malonate-semialdehyde dehydrogenase (acetylating) / methylmalonate-semialdehyde dehydrogenase: C2747_04265.
  Dephospho-CoA <=> CoA. ATP + Dephospho-CoA <=> ADP + CoA (R00130, EC 2.7.1.24). Catalysed by dephospho-CoA kinase: C2747_00970.
  L-Serine <=> Pyruvate. L-Serine <=> Pyruvate + Ammonia (R00220, EC 4.3.1.19). Catalysed by threonine dehydratase: ilvA.
  8-Amino-7-(carboxyamino)nonanoate <=> Dethiobiotin. 8-Amino-7-(carboxyamino)nonanoate + ATP <=> Dethiobiotin + ADP + Orthophosphate (R12934, EC 6.3.3.3). Catalysed by dethiobiotin synthetase: bioD.
  CDP-4-dehydro-6-deoxy-D-glucose <=> CDP-4-dehydro-3,6-dideoxy-D-glucose. CDP-4-dehydro-3,6-dideoxy-D-glucose + NAD+ + H2O <=> CDP-4-dehydro-6-deoxy-D-glucose + NADH + H+ (R03391, EC 1.17.1.1). Catalysed by CDP-4-dehydro-6-deoxyglucose reductase, E3: C2747_08735.
  CDP-4-dehydro-6-deoxy-D-glucose <=> CDP-4-dehydro-3,6-dideoxy-D-glucose. CDP-4-dehydro-3,6-dideoxy-D-glucose + NADP+ + H2O <=> CDP-4-dehydro-6-deoxy-D-glucose + NADPH + H+ (R03392, EC 1.17.1.1). Catalysed by CDP-4-dehydro-6-deoxyglucose reductase, E3: C2747_08735.
  L-Histidine <=> Hercynine. L-Histidine + 3 S-Adenosyl-L-methionine + H+ <=> Hercynine + 3 S-Adenosyl-L-homocysteine (R01169, EC 2.1.1.44). Catalysed by L-histidine Nalpha-methyltransferase: egtD (C2747_02115).
  gamma-Carotene <=> 1'-Hydroxy-gamma-carotene. gamma-Carotene + H2O <=> 1'-Hydroxy-gamma-carotene (R07516, EC 4.2.1.131). Catalysed by carotenoid 1,2-hydratase: C2747_06900.
  1'-Hydroxy-1',2'-dihydro-beta,psi-caroten-4'-one <=> Thiothece-474. 1'-Hydroxy-1',2'-dihydro-beta,psi-caroten-4'-one + S-Adenosyl-L-methionine <=> Thiothece-474 + S-Adenosyl-L-homocysteine (R12753, EC 2.1.1.210). Catalysed by demethylspheroidene O-methyltransferase: C2747_06965.
  1D-myo-Inositol 3-phosphate <=> myo-Inositol. 1D-myo-Inositol 3-phosphate + H2O <=> myo-Inositol + Orthophosphate (R01187, EC 3.1.3.25). Catalysed by myo-inositol-1(or 4)-monophosphatase: C2747_04925.
  (S)-Malate <=> Pyruvate + CO2. (S)-Malate + NADP+ <=> Pyruvate + CO2 + NADPH + H+ (R00216, EC 1.1.1.40). Catalysed by malate dehydrogenase (oxaloacetate-decarboxylating)(NADP+): C2747_01180.
  Sulfate <=> Adenylyl sulfate. ATP + Sulfate <=> Diphosphate + Adenylyl sulfate (R00529, EC 2.7.7.4). Catalysed by sulfate adenylyltransferase subunit 1: C2747_07340; sulfate adenylyltransferase subunit 2: cysD (C2747_07335).
  3'-Phosphoadenylyl sulfate <=> Sulfite. Thioredoxin + 3'-Phosphoadenylyl sulfate <=> Thioredoxin disulfide + Sulfite + Adenosine 3',5'-bisphosphate (R02021, EC 1.8.4.8). Catalysed by phosphoadenosine phosphosulfate reductase: C2747_07330.
  Sulfite <=> Hydrogen sulfide. Hydrogen sulfide + 3 NADP+ + 3 H2O <=> Sulfite + 3 NADPH + 3 H+ (R00858, EC 1.8.1.2). Catalysed by sulfite reductase (NADPH) hemoprotein beta-component: C2747_01760.
  Dihydrolipoylprotein <=> Lipoylprotein. Dihydrolipoylprotein + NAD+ <=> Lipoylprotein + NADH + H+ (R03815, EC 1.8.1.4). Catalysed by dihydrolipoyl dehydrogenase: lpdA.
  2-Oxo-2,3-dihydrofuran-5-acetate <=> 3-Oxoadipate. 2-Oxo-2,3-dihydrofuran-5-acetate + H2O <=> 3-Oxoadipate (R02991, EC 3.1.1.24). Catalysed by 3-oxoadipate enol-lactonase: pcaD (C2747_01840).
  1-Acyl-sn-glycerol 3-phosphate <=> Phosphatidate. Phosphatidate + CoA <=> 1-Acyl-sn-glycerol 3-phosphate + Acyl-CoA (R02241, EC 2.3.1.51). Catalysed by 1-acyl-sn-glycerol-3-phosphate acyltransferase: C2747_09325.
  (S)-1-Pyrroline-5-carboxylate <=> L-Proline. L-Proline + NAD+ <=> (S)-1-Pyrroline-5-carboxylate + NADH + H+ (R01248, EC 1.5.1.2). Catalysed by pyrroline-5-carboxylate reductase: C2747_09000.
  Succinate semialdehyde <=> Succinate. Succinate semialdehyde + NAD+ + H2O <=> Succinate + NADH + H+ (R00713, EC 1.2.1.16). Catalysed by succinate-semialdehyde dehydrogenase / glutarate-semialdehyde dehydrogenase: C2747_05150.
  Succinate semialdehyde <=> Succinate. Succinate semialdehyde + NADP+ + H2O <=> Succinate + NADPH + H+ (R00714, EC 1.2.1.16, 1.2.1.79). Catalysed by succinate-semialdehyde dehydrogenase / glutarate-semialdehyde dehydrogenase: C2747_05150.
  Prephenate <=> L-Arogenate. Oxaloacetate + L-Arogenate <=> L-Aspartate + Prephenate (R01731, EC 2.6.1.57). Catalysed by aromatic-amino-acid transaminase: C2747_07410.
  L-Arogenate <=> L-Phenylalanine. L-Arogenate <=> L-Phenylalanine + H2O + CO2 (R00691, EC 4.2.1.51). Catalysed by chorismate mutase / prephenate dehydratase: pheA.
  D-Glucose 1-phosphate <=> D-Glucose 6-phosphate (R08639, EC 5.4.2.2). Catalysed by phosphomannomutase / phosphoglucomutase: C2747_03920.
  GDP-4-dehydro-6-deoxy-D-mannose <=> GDP-L-fucose. GDP-L-fucose + NADP+ <=> GDP-4-dehydro-6-deoxy-D-mannose + NADPH + H+ (R05692, EC 1.1.1.271). Catalysed by GDP-L-fucose synthase: C2747_01615.
  Hexadecanoic acid <=> Palmitoyl-CoA. ATP + Hexadecanoic acid + CoA <=> AMP + Palmitoyl-CoA + Diphosphate (R01280, EC 6.2.1.3). Catalysed by long-chain-fatty-acid---CoA ligase: C2747_05055.
  Ubiquinone + NADH + H+ => Ubiquinol + NAD+. Ubiquinone + NADH + H+ + 4 H+ <=> Ubiquinol + NAD+ + 4 H+ (R11945, EC 7.1.1.2). Catalysed by NADH-quinone oxidoreductase subunit A: C2747_04165; NADH-quinone oxidoreductase subunit B: C2747_04170; NADH-quinone oxidoreductase subunit C: C2747_04175; NADH-quinone oxidoreductase subunit D: C2747_04180; NADH-quinone oxidoreductase subunit E: nuoE (C2747_04185); NADH-quinone oxidoreductase subunit F: nuoF (C2747_04190); NADH-quinone oxidoreductase subunit G: C2747_04195; NADH-quinone oxidoreductase subunit H: nuoH (C2747_04200); NADH-quinone oxidoreductase subunit I: nuoI (C2747_04205); NADH-quinone oxidoreductase subunit J: C2747_04210; NADH-quinone oxidoreductase subunit K: nuoK (C2747_04215); NADH-quinone oxidoreductase subunit L: nuoL (C2747_04220); NADH-quinone oxidoreductase subunit M: C2747_04225; NADH-quinone oxidoreductase subunit N: nuoN (C2747_04230).
  D-Ribose 5-phosphate <=> 5-Phospho-alpha-D-ribose 1-diphosphate. ATP + D-Ribose 5-phosphate <=> AMP + 5-Phospho-alpha-D-ribose 1-diphosphate (R01049, EC 2.7.6.1). Catalysed by ribose-phosphate pyrophosphokinase: C2747_09610.
  Thiosulfate <=> Sulfate. Thiosulfate + 5 H2O + 8 Ferricytochrome c <=> 2 Sulfate + 8 Ferrocytochrome c + 10 H+ (R10151). Catalysed by L-cysteine S-thiosulfotransferase: soxA (C2747_03750), soxA (C2747_05660); L-cysteine S-thiosulfotransferase: soxX (C2747_03735), soxX (C2747_05655); S-sulfosulfanyl-L-cysteine sulfohydrolase: soxB (C2747_05650); sulfane dehydrogenase subunit SoxC: soxC (C2747_05680); sulfur-oxidizing protein SoxY: C2747_03740, soxY (C2747_05670); sulfur-oxidizing protein SoxZ: C2747_03745, soxZ (C2747_05665); S-disulfanyl-L-cysteine oxidoreductase SoxD: C2747_05675.
  Hydrogen sulfide <=> Sulfur. Hydrogen sulfide + 2 Ferricytochrome c <=> Sulfur + 2 Ferrocytochrome c + 2 H+ (R09499, EC 1.8.2.3). Catalysed by sulfide dehydrogenase [flavocytochrome c] flavoprotein chain: C2747_03210.
  2-Oxoadipate <=> Glutaryl-CoA. 2-Oxoadipate + CoA + NAD+ <=> Glutaryl-CoA + CO2 + NADH + H+ (R01933, EC 1.2.1.-). Catalysed by dihydrolipoyl dehydrogenase: lpdA; 2-oxoglutarate dehydrogenase E2 component (dihydrolipoamide succinyltransferase): odhB.
  Presqualene diphosphate <=> 4,4'-Diapophytoene. Presqualene diphosphate <=> 4,4'-Diapophytoene + Diphosphate (R09793, EC 2.5.1.96). Catalysed by 4,4'-diapophytoene synthase: C2747_01000.
  Malonyl-[acyl-carrier protein] + Hexadecanoyl-[acp] <=> 3-Oxostearoyl-[acp]. Hexadecanoyl-[acp] + Malonyl-[acyl-carrier protein] <=> 3-Oxostearoyl-[acp] + Acyl-carrier protein + CO2 (R07762, EC 2.3.1.179). Catalysed by 3-oxoacyl-[acyl-carrier-protein] synthase II: fabF.
  3-Oxostearoyl-[acp] <=> (3R)-3-Hydroxyoctadecanoyl-[acyl-carrier protein]. 3-Oxostearoyl-[acp] + NADPH + H+ <=> (3R)-3-Hydroxyoctadecanoyl-[acyl-carrier protein] + NADP+ (R07763, EC 1.1.1.100). Catalysed by 3-oxoacyl-[acyl-carrier protein] reductase: fabG, C2747_04065.
  (3R)-3-Hydroxyoctadecanoyl-[acyl-carrier protein] <=> (2E)-Octadecenoyl-[acp]. (3R)-3-Hydroxyoctadecanoyl-[acyl-carrier protein] <=> (2E)-Octadecenoyl-[acp] + H2O (R07764, EC 2.3.1.-, 4.2.1.-). Catalysed by 3-hydroxyacyl-[acyl-carrier-protein] dehydratase: fabZ.
  (2E)-Octadecenoyl-[acp] <=> Octadecanoyl-[acyl-carrier protein]. (2E)-Octadecenoyl-[acp] + NADH + H+ <=> Octadecanoyl-[acyl-carrier protein] + NAD+ (R07765, EC 1.3.1.9). Catalysed by enoyl-[acyl-carrier protein] reductase I: fabI.
  CoA <=> Acyl-carrier protein. CoA + Apo-[acyl-carrier protein] <=> Adenosine 3',5'-bisphosphate + Acyl-carrier protein (R01625, EC 2.7.8.7). Catalysed by holo-[acyl-carrier protein] synthase: C2747_07690.
  Acetyl-CoA <=> Malonyl-CoA. Malonyl-CoA <=> Acetyl-CoA + CO2 (R00233, EC 4.1.1.9). Catalysed by malonyl-CoA decarboxylase: C2747_02390.
  Acetoacetyl-CoA <=> Acetoacetate. Succinyl-CoA + Acetoacetate <=> Succinate + Acetoacetyl-CoA (R00410, EC 2.8.3.5). Catalysed by 3-oxoacid CoA-transferase subunit A: C2747_04770; 3-oxoacid CoA-transferase subunit B: C2747_04775.
  Acetoacetyl-CoA <=> (S)-3-Hydroxybutanoyl-CoA. (S)-3-Hydroxybutanoyl-CoA + NADP+ <=> Acetoacetyl-CoA + NADPH + H+ (R01976, EC 1.1.1.157). Catalysed by 3-hydroxybutyryl-CoA dehydrogenase: C2747_03170, C2747_05865, C2747_08175.
  (R)-3-Hydroxybutanoyl-CoA <=> Poly-beta-hydroxybutyrate. n (R)-3-Hydroxybutanoyl-CoA <=> Poly-beta-hydroxybutyrate + n CoA (R04254, EC 2.3.1.304). Catalysed by poly[(R)-3-hydroxyalkanoate] polymerase subunit PhaC: phaC (C2747_05280).
  Poly-beta-hydroxybutyrate <=> (R)-3-((R)-3-Hydroxybutanoyloxy)butanoate. Poly-beta-hydroxybutyrate + H2O <=> Poly[(R)-3-hydroxybutanoate]x + (R)-3-((R)-3-Hydroxybutanoyloxy)butanoate (R05118, EC 3.1.1.75). Catalysed by poly(3-hydroxybutyrate) depolymerase: C2747_07415.
  Methylmalonate <=> (R)-Methylmalonyl-CoA. Methylmalonate + CoA + ATP <=> (R)-Methylmalonyl-CoA + AMP + Diphosphate (R03383, EC 6.2.1.-). Catalysed by malonyl-CoA/methylmalonyl-CoA synthetase: C2747_02400.
  2,5-Dichloro-4-oxohex-2-enedioate <=> 2,5-Dichloro-carboxymethylenebut-2-en-4-olide. 2,5-Dichloro-carboxymethylenebut-2-en-4-olide + H2O <=> 2,5-Dichloro-4-oxohex-2-enedioate (R06835, EC 3.1.1.45). Catalysed by carboxymethylenebutenolidase: C2747_06075, C2747_08665.
  L-Glutamate <=> L-Glutamine. L-Glutamine + H2O <=> L-Glutamate + Ammonia (R00256, EC 6.3.5.5). Catalysed by carbamoyl-phosphate synthase large subunit: carB; carbamoyl-phosphate synthase small subunit: carA.
  L-Glutamate <=> D-Glutamate (R00260, EC 5.1.1.3). Catalysed by glutamate racemase: murI (C2747_03805).
  2-Oxoglutarate <=> L-Glutamate. 2 L-Glutamate + NADP+ <=> L-Glutamine + 2-Oxoglutarate + NADPH + H+ (R00114, EC 1.4.1.13). Catalysed by glutamate synthase (NADPH) large chain: C2747_00505; glutamate synthase (NADPH) small chain: C2747_00510.
  Glyoxylate <=> 2-Hydroxy-3-oxopropanoate. 2 Glyoxylate <=> 2-Hydroxy-3-oxopropanoate + CO2 (R00013, EC 4.1.1.47). Catalysed by tartronate-semialdehyde synthase: gcl (C2747_05480).
  Glyoxylate <=> Glycolate. Glycolate + NADP+ <=> Glyoxylate + NADPH + H+ (R00465, EC 1.1.1.79). Catalysed by glyoxylate/hydroxypyruvate/2-ketogluconate reductase: C2747_07820.
  Glyoxylate <=> Glycolate. Glycolate + Acceptor <=> Glyoxylate + Reduced acceptor (R00476, EC 1.1.99.14). Catalysed by glycolate dehydrogenase FAD-linked subunit: C2747_08980; glycolate dehydrogenase FAD-binding subunit: glcE; glycolate dehydrogenase iron-sulfur subunit: glcF.
  L-Serine + Glyoxylate <=> Glycine + Hydroxypyruvate. L-Serine + Pyruvate <=> Hydroxypyruvate + L-Alanine (R00585, EC 2.6.1.51). Catalysed by alanine-glyoxylate transaminase / serine-glyoxylate transaminase / serine-pyruvate transaminase: C2747_02270.
  Hydroxypyruvate <=> 2-Hydroxy-3-oxopropanoate (R01394, EC 5.3.1.22). Catalysed by hydroxypyruvate isomerase: hyi (C2747_05485).
  Pyruvate <=> (S)-Lactate. (S)-Lactate + 2 Ferricytochrome c <=> Pyruvate + 2 Ferrocytochrome c + 2 H+ (R00196, EC 1.1.2.3). Catalysed by L-lactate dehydrogenase (cytochrome): C2747_06510.
  Acetate <=> Acetyl adenylate. ATP + Acetate <=> Diphosphate + Acetyl adenylate (R00316, EC 6.2.1.1). Catalysed by acetyl-CoA synthetase: acs.
  Acetyl adenylate <=> Acetyl-CoA. Acetyl adenylate + CoA <=> AMP + Acetyl-CoA (R00236, EC 6.2.1.1). Catalysed by acetyl-CoA synthetase: acs.
  Pyruvate <=> Acetyl-CoA. Pyruvate + CoA + NAD+ <=> Acetyl-CoA + CO2 + NADH + H+ (R00209, EC 1.2.1.104). Catalysed by pyruvate dehydrogenase E1 component: aceE (C2747_05945), mdeB (C2747_08570); dihydrolipoyl dehydrogenase: lpdA; pyruvate dehydrogenase E2 component (dihydrolipoyllysine-residue acetyltransferase): aceF (C2747_05940), aceF (C2747_08575).
  D-Alanine <=> D-Alanyl-D-alanine. ATP + 2 D-Alanine <=> ADP + Orthophosphate + D-Alanyl-D-alanine (R01150, EC 6.3.2.4). Catalysed by D-alanine-D-alanine ligase: C2747_00910.
  Pyruvate <=> Mercaptopyruvate. Mercaptopyruvate + Thioredoxin <=> Hydrogen sulfide + Pyruvate + Thioredoxin disulfide (R03105, EC 2.8.1.2). Catalysed by thiosulfate/3-mercaptopyruvate sulfurtransferase: C2747_08655.
  L-Cysteine + [Enzyme]-cysteine <=> [Enzyme]-S-sulfanylcysteine. [Enzyme]-cysteine + L-Cysteine <=> [Enzyme]-S-sulfanylcysteine + L-Alanine (R07460, EC 2.8.1.7). Catalysed by cysteine desulfurase: C2747_07395.
  Phosphoenolpyruvate <=> Pyruvate. Nucleoside triphosphate + Pyruvate <=> NDP + Phosphoenolpyruvate (R02320, EC 2.7.1.40). Catalysed by pyruvate kinase: pyk.
  Oxaloacetate <=> L-Aspartate. L-Aspartate + H2O + Oxygen <=> Oxaloacetate + Ammonia + Hydrogen peroxide (R00357, EC 1.4.3.16). Catalysed by L-aspartate oxidase: nadB.
  2-Oxoglutarate <=> Succinyl-CoA. 2-Oxoglutarate + CoA + NAD+ <=> Succinyl-CoA + CO2 + NADH + H+ (R08549, EC 1.2.1.105). Catalysed by 2-oxoglutarate dehydrogenase E1 component: C2747_04855; dihydrolipoyl dehydrogenase: lpdA; 2-oxoglutarate dehydrogenase E2 component (dihydrolipoamide succinyltransferase): odhB.
  (3S)-Citramalyl-CoA <=> (S)-2-Methylmalate. Succinyl-CoA + (S)-2-Methylmalate <=> Succinate + (3S)-Citramalyl-CoA (R03154, EC 2.8.3.22). Catalysed by itaconate CoA-transferase: C2747_06630.
  2-Methylpropanoyl-CoA <=> 2-Methylprop-2-enoyl-CoA. 2-Methylpropanoyl-CoA + Acceptor <=> 2-Methylprop-2-enoyl-CoA + Reduced acceptor (R02661, EC 1.3.8.7). Catalysed by acyl-CoA dehydrogenase: C2747_06625.
  2-Methylprop-2-enoyl-CoA <=> (S)-3-Hydroxyisobutyryl-CoA. 2-Methylprop-2-enoyl-CoA + H2O <=> (S)-3-Hydroxyisobutyryl-CoA (R04224, EC 4.2.1.17). Catalysed by enoyl-CoA hydratase: C2747_00820.
  (S)-3-Hydroxyisobutyrate <=> (S)-Methylmalonate semialdehyde. (S)-3-Hydroxyisobutyrate + NAD+ <=> (S)-Methylmalonate semialdehyde + NADH + H+ (R05066, EC 1.1.1.31). Catalysed by 3-hydroxyisobutyrate dehydrogenase: mmsB (C2747_06415).
  (S)-Methylmalonate semialdehyde <=> Propanoyl-CoA. (S)-Methylmalonate semialdehyde + CoA + NAD+ <=> Propanoyl-CoA + CO2 + NADH + H+ (R00935, EC 1.2.1.27). Catalysed by malonate-semialdehyde dehydrogenase (acetylating) / methylmalonate-semialdehyde dehydrogenase: C2747_04265.
  3-Fumarylpyruvate <=> Fumarate + Pyruvate. 3-Fumarylpyruvate + H2O <=> Fumarate + Pyruvate (R01085, EC 3.7.1.20). Catalysed by fumarylpyruvate hydrolase: C2747_06355, C2747_09225.
  L-Phenylalanine <=> 2-Phenylacetamide. L-Phenylalanine + Oxygen <=> 2-Phenylacetamide + CO2 (R00698, EC 1.11.1.21). Catalysed by catalase-peroxidase: katG (C2747_03425).
  4-Coumaryl alcohol <=> p-Hydroxyphenyl lignin (R04007, EC 1.11.1.21). Catalysed by catalase-peroxidase: katG.
  Coniferyl alcohol <=> Guaiacyl lignin (R02596, EC 1.11.1.21). Catalysed by catalase-peroxidase: katG.
  Sinapyl alcohol <=> Syringyl lignin (R03919, EC 1.11.1.21). Catalysed by catalase-peroxidase: katG.
  Itaconate <=> Itaconyl-CoA. ATP + Itaconate + CoA <=> ADP + Orthophosphate + Itaconyl-CoA (R02404, EC 6.2.1.5). Catalysed by succinyl-CoA synthetase alpha subunit: sucD; succinyl-CoA synthetase beta subunit: sucC.
  Itaconate <=> Itaconyl-CoA. Succinyl-CoA + Itaconate <=> Succinate + Itaconyl-CoA (R02407, EC 2.8.3.-). Catalysed by itaconate CoA-transferase: C2747_06630.
  GTP <=> Guanosine 3'-diphosphate 5'-triphosphate. ATP + GTP <=> AMP + Guanosine 3'-diphosphate 5'-triphosphate (R00429, EC 2.7.6.5). Catalysed by GTP pyrophosphokinase: C2747_04785; GTP diphosphokinase / guanosine-3',5'-bis(diphosphate) 3'-diphosphatase: C2747_04030.
  Guanosine 3'-diphosphate 5'-triphosphate <=> Guanosine 3',5'-bis(diphosphate). Guanosine 3'-diphosphate 5'-triphosphate + H2O <=> Guanosine 3',5'-bis(diphosphate) + Orthophosphate (R03409, EC 3.6.1.11, 3.6.1.40). Catalysed by exopolyphosphatase / guanosine-5'-triphosphate,3'-diphosphate pyrophosphatase: ppx (C2747_04445).
  Guanosine 3',5'-bis(diphosphate) <=> GDP. Guanosine 3',5'-bis(diphosphate) + H2O <=> GDP + Diphosphate (R00336, EC 3.1.7.2). Catalysed by GTP diphosphokinase / guanosine-3',5'-bis(diphosphate) 3'-diphosphatase: C2747_04030.
  GDP <=> GTP. GTP + Pyruvate <=> GDP + Phosphoenolpyruvate (R00430, EC 2.7.1.40). Catalysed by pyruvate kinase: pyk.
  Xanthosine 5'-phosphate <=> Xanthosine. Xanthosine 5'-phosphate + H2O <=> Xanthosine + Orthophosphate (R02719, EC 3.1.3.5). Catalysed by 5'-nucleotidase: C2747_09510; 5'/3'-nucleotidase: surE.
  Xanthosine <=> Xanthine. Xanthosine + Orthophosphate <=> Xanthine + alpha-D-Ribose 1-phosphate (R02297, EC 2.4.2.1). Catalysed by purine/pyrimidine-nucleoside phosphorylase: C2747_08835.
  dGTP <=> dGMP. dGTP + H2O <=> dGMP + Diphosphate (R01855, EC 3.6.1.-). Catalysed by XTP/dITP diphosphohydrolase: rdgB (C2747_04005).
  Deoxyguanosine <=> dGMP. dGMP + H2O <=> Deoxyguanosine + Orthophosphate (R01968, EC 3.1.3.5). Catalysed by 5'-nucleotidase: C2747_09510; 5'/3'-nucleotidase: surE.
  Dihydrofolate <=> Folate. Dihydrofolate + NAD+ <=> Folate + NADH + H+ (R02235, EC 1.5.1.3). Catalysed by dihydrofolate reductase: C2747_07840.
  Folate <=> Tetrahydrofolate. Tetrahydrofolate + 2 NAD+ <=> Folate + 2 NADH + 2 H+ (R00937, EC 1.5.1.3). Catalysed by dihydrofolate reductase: C2747_07840.
  Tetrahydrofolate <=> 10-Formyltetrahydrofolate. 10-Formyltetrahydrofolate + H2O <=> Formate + Tetrahydrofolate (R00944, EC 3.5.1.10). Catalysed by formyltetrahydrofolate deformylase: purU (C2747_03755).
  Tetrahydrofolate <=> 10-Formyltetrahydrofolate. L-Methionyl-tRNA + 10-Formyltetrahydrofolate <=> Tetrahydrofolate + N-Formylmethionyl-tRNA (R03940, EC 2.1.2.9). Catalysed by methionyl-tRNA formyltransferase: C2747_07580, C2747_10455.
  Tetrahydrofolate <=> 5,10-Methenyltetrahydrofolate. 5'-Phosphoribosylglycinamide + 5,10-Methenyltetrahydrofolate + H2O <=> 5'-Phosphoribosyl-N-formylglycinamide + Tetrahydrofolate (R04326, EC 2.1.2.2). Catalysed by phosphoribosylglycinamide formyltransferase 1: C2747_08780.
  Folate <=> Tetrahydrofolate. Tetrahydrofolate + 2 NADP+ <=> Folate + 2 NADPH + 2 H+ (R00940, EC 1.5.1.3). Catalysed by dihydrofolate reductase: C2747_07840.
  Dihydrofolate <=> Folate. Dihydrofolate + NADP+ <=> Folate + NADPH + H+ (R02236, EC 1.5.1.3). Catalysed by dihydrofolate reductase: C2747_07840.
  Thiosulfate <=> Sulfite. Thiosulfate + Cyanide ion <=> Sulfite + Thiocyanate (R01931, EC 2.8.1.1). Catalysed by thiosulfate/3-mercaptopyruvate sulfurtransferase: C2747_08655.
  P1,P4-Bis(5'-adenosyl)tetraphosphate <=> ADP. P1,P4-Bis(5'-adenosyl)tetraphosphate + H2O <=> 2 ADP (R00125, EC 3.6.1.41). Catalysed by bis(5'-nucleosyl)-tetraphosphatase (symmetrical): C2747_01260.
  AMP <=> Adenosine. ATP + Adenosine <=> ADP + AMP (R00185, EC 2.7.1.20). Catalysed by adenosine kinase: C2747_01095.
  Adenosine <=> Adenine. Adenosine + Orthophosphate <=> Adenine + alpha-D-Ribose 1-phosphate (R01561, EC 2.4.2.1). Catalysed by purine-nucleoside/S-methyl-5'-thioadenosine phosphorylase / adenosine deaminase: pgeF; purine/pyrimidine-nucleoside phosphorylase: C2747_08835.
  AMP <=> Adenine. AMP + Diphosphate <=> Adenine + 5-Phospho-alpha-D-ribose 1-diphosphate (R00190, EC 2.4.2.7). Catalysed by adenine phosphoribosyltransferase: C2747_05045.
  dATP <=> dADP. dATP + Pyruvate <=> dADP + Phosphoenolpyruvate (R01138, EC 2.7.1.40). Catalysed by pyruvate kinase: pyk.
  dADP <=> dAMP. ATP + dAMP <=> ADP + dADP (R01547, EC 2.7.4.3). Catalysed by adenylate kinase: adk.
  dAMP <=> Deoxyadenosine. dAMP + H2O <=> Deoxyadenosine + Orthophosphate (R02088, EC 3.1.3.5). Catalysed by 5'-nucleotidase: C2747_09510; 5'/3'-nucleotidase: surE.
  Cob(I)yrinate a,c diamide <=> Adenosyl cobyrinate a,c diamide. Cob(I)yrinate a,c diamide + ATP <=> Adenosyl cobyrinate a,c diamide + Triphosphate (R05220, EC 2.5.1.17). Catalysed by cob(I)alamin adenosyltransferase: C2747_08975.
  Phytyl diphosphate <=> Geranylgeranyl diphosphate. Geranylgeranyl diphosphate + 3 H+ + 3 NADPH <=> Phytyl diphosphate + 3 NADP+ (R02063, EC 1.3.1.83). Catalysed by geranylgeranyl diphosphate/geranylgeranyl-bacteriochlorophyllide a reductase: C2747_06795.
  1-(5'-Phosphoribosyl)-5-amino-4-imidazolecarboxamide <=> 5-Amino-4-imidazolecarboxyamide. 1-(5'-Phosphoribosyl)-5-amino-4-imidazolecarboxamide + Diphosphate <=> 5-Amino-4-imidazolecarboxyamide + 5-Phospho-alpha-D-ribose 1-diphosphate (R04378, EC 2.4.2.7). Catalysed by adenine phosphoribosyltransferase: C2747_05045.
  all-trans-Neurosporene <=> Chloroxanthin. all-trans-Neurosporene + H2O <=> Chloroxanthin (R07532, EC 4.2.1.131). Catalysed by carotenoid 1,2-hydratase: C2747_06900.
  Chloroxanthin <=> 3,4-Dihydrospheroidene. Chloroxanthin + S-Adenosyl-L-methionine <=> 3,4-Dihydrospheroidene + S-Adenosyl-L-homocysteine (R07533, EC 2.1.1.210). Catalysed by demethylspheroidene O-methyltransferase: C2747_06965.
  Chloroxanthin <=> Demethylspheroidene (R07534, EC 1.3.99.27). Catalysed by 1-hydroxycarotenoid 3,4-desaturase: crtI.
  Demethylspheroidene <=> Spheroidene. Demethylspheroidene + S-Adenosyl-L-methionine <=> Spheroidene + S-Adenosyl-L-homocysteine (R07535, EC 2.1.1.210). Catalysed by demethylspheroidene O-methyltransferase: C2747_06965.
  Spheroidene <=> Hydroxyspheroidene. Spheroidene + H2O <=> Hydroxyspheroidene (R07536, EC 4.2.1.131). Catalysed by carotenoid 1,2-hydratase: C2747_06900.
  Spheroidenone <=> Hydroxyspheroidenone. Spheroidenone + H2O <=> Hydroxyspheroidenone (R07539, EC 4.2.1.131). Catalysed by carotenoid 1,2-hydratase: C2747_06900.
  Dimethylallyl diphosphate <=> tRNA containing 6-isopentenyladenosine. Dimethylallyl diphosphate + tRNA adenine <=> Diphosphate + tRNA containing 6-isopentenyladenosine (R01122, EC 2.5.1.75). Catalysed by tRNA dimethylallyltransferase: miaA (C2747_08875).
  3-Methyl-2-oxobutanoic acid <=> L-Valine. L-Valine + Pyruvate <=> 3-Methyl-2-oxobutanoic acid + L-Alanine (R01215, EC 2.6.1.66). Catalysed by alanine-synthesizing transaminase: C2747_07555.
  D-Fructose 1-phosphate <=> Glycerone phosphate. D-Fructose 1-phosphate <=> Glycerone phosphate + D-Glyceraldehyde (R02568, EC 4.1.2.13). Catalysed by fructose-bisphosphate aldolase, class II: C2747_09135.
  D-Mannose <=> D-Mannose 6-phosphate. Protein N(pi)-phospho-L-histidine + D-Mannose <=> Protein histidine + D-Mannose 6-phosphate (R02630, EC 2.7.1.191). Catalysed by mannose PTS system EIIA component: C2747_09775.
  CTP <=> CMP. CTP + H2O <=> CMP + Diphosphate (R00515, EC 3.6.1.-). Catalysed by nucleoside triphosphate pyrophosphatase: maf (C2747_02320).
  CMP <=> Cytidine. CMP + H2O <=> Cytidine + Orthophosphate (R00511, EC 3.1.3.5). Catalysed by 5'-nucleotidase: C2747_09510; 5'/3'-nucleotidase: surE.
  Cytidine <=> Cytosine. Cytidine + Orthophosphate <=> Cytosine + alpha-D-Ribose 1-phosphate (R02296, EC 2.4.2.2). Catalysed by purine/pyrimidine-nucleoside phosphorylase: C2747_08835.
  CDP <=> CMP. ATP + CMP <=> ADP + CDP (R00512, EC 2.7.4.25). Catalysed by CMP/dCMP kinase: C2747_07990.
  dCTP <=> dUTP. dCTP + H2O <=> dUTP + Ammonia (R02325, EC 3.5.4.13). Catalysed by dCTP deaminase: C2747_02490.
  dUDP <=> dUMP. ATP + dUMP <=> ADP + dUDP (R02098, EC 2.7.4.9). Catalysed by dTMP kinase: C2747_05525.
  L-Serine <=> 5,10-Methylenetetrahydromethanopterin. L-Serine + 5,6,7,8-Tetrahydromethanopterin <=> 5,10-Methylenetetrahydromethanopterin + Glycine + H2O (R09099, EC 2.1.2.1). Catalysed by glycine hydroxymethyltransferase: C2747_01450.
  D-Glycerate <=> 2-Hydroxy-3-oxopropanoate. D-Glycerate + NAD+ <=> 2-Hydroxy-3-oxopropanoate + NADH + H+ (R01745, EC 1.1.1.60). Catalysed by 2-hydroxy-3-oxopropionate reductase: glxR (C2747_05490).
  D-Glycerate <=> 2-Hydroxy-3-oxopropanoate. D-Glycerate + NADP+ <=> 2-Hydroxy-3-oxopropanoate + NADPH + H+ (R01747, EC 1.1.1.60). Catalysed by 2-hydroxy-3-oxopropionate reductase: glxR.
  N-Acetyl-D-glucosamine <=> N-Acetyl-alpha-D-glucosamine 1-phosphate. N-Acetyl-D-glucosamine + ATP <=> N-Acetyl-alpha-D-glucosamine 1-phosphate + ADP (R08968, EC 2.7.1.162, 2.7.1.-). Catalysed by N-acetylmuramate 1-kinase: C2747_09350.
  Chitobiose <=> N-Acetyl-D-glucosamine. Chitobiose + H2O <=> 2 N-Acetyl-D-glucosamine (R00022, EC 3.2.1.52). Catalysed by beta-N-acetylhexosaminidase: nagZ (C2747_07685).
  Uroporphyrinogen I <=> Coproporphyrinogen I. Uroporphyrinogen I <=> Coproporphyrinogen I + 4 CO2 (R04972, EC 4.1.1.37). Catalysed by uroporphyrinogen decarboxylase: C2747_00120, C2747_06765.
  Protoporphyrin <=> Magnesium protoporphyrin. ATP + Protoporphyrin + Magnesium cation + H2O <=> ADP + Orthophosphate + Magnesium protoporphyrin + 2 H+ (R03877, EC 6.6.1.1). Catalysed by magnesium chelatase subunit H: C2747_06860; magnesium chelatase subunit D: C2747_06980; magnesium chelatase subunit I: bchI (C2747_06985).
  Magnesium protoporphyrin <=> Magnesium protoporphyrin monomethyl ester. S-Adenosyl-L-methionine + Magnesium protoporphyrin <=> S-Adenosyl-L-homocysteine + Magnesium protoporphyrin monomethyl ester (R04237, EC 2.1.1.11). Catalysed by magnesium-protoporphyrin O-methyltransferase: C2747_06850.
  Links NADPH + Magnesium protoporphyrin monomethyl ester and NADP+ + Divinylprotochlorophyllide. Magnesium protoporphyrin monomethyl ester + 3 NADPH + 3 H+ + 3 Oxygen <=> Divinylprotochlorophyllide + 3 NADP+ + 5 H2O (R10068, EC 1.14.13.81). Catalysed by magnesium-protoporphyrin IX monomethyl ester (oxidative) cyclase: acsF (C2747_06820).
  Chlorophyllide <=> Chlorophyll a. Chlorophyllide + Phytyl diphosphate <=> Chlorophyll a + Diphosphate (R06284, EC 2.5.1.62). Catalysed by chlorophyll/bacteriochlorophyll a synthase: chlG (C2747_06805).
  Protochlorophyllide <=> Chlorophyllide. Chlorophyllide + Oxidized ferredoxin + 2 ADP + 2 Orthophosphate <=> Protochlorophyllide + Reduced ferredoxin + 2 ATP + 2 H2O (R06282, EC 1.3.7.7). Catalysed by light-independent protochlorophyllide reductase subunit L: C2747_06855; light-independent protochlorophyllide reductase subunit N: C2747_06870; light-independent protochlorophyllide reductase subunit B: C2747_06865.
  Heme <=> Heme O. Heme + H2O + trans,trans-Farnesyl diphosphate <=> Heme O + Diphosphate (R07411, EC 2.5.1.141). Catalysed by heme o synthase: C2747_09665.
  Heme O <=> Heme A. Heme O + H2O + 2 Acceptor <=> Heme A + 2 Reduced acceptor (R07412, EC 1.17.99.9). Catalysed by heme a synthase: C2747_09670.
  Hydroxyproline <=> L-1-Pyrroline-3-hydroxy-5-carboxylate. Hydroxyproline + NAD+ <=> L-1-Pyrroline-3-hydroxy-5-carboxylate + NADH + H+ (R03291, EC 1.5.1.2). Catalysed by pyrroline-5-carboxylate reductase: C2747_09000.
  Hydroxyproline <=> L-1-Pyrroline-3-hydroxy-5-carboxylate. Hydroxyproline + NADP+ <=> L-1-Pyrroline-3-hydroxy-5-carboxylate + NADPH + H+ (R03293, EC 1.5.1.2). Catalysed by pyrroline-5-carboxylate reductase: C2747_09000.
  alpha-D-Ribose 1-phosphate <=> D-Ribose 5-phosphate (R01057, EC 5.4.2.2). Catalysed by phosphomannomutase / phosphoglucomutase: C2747_03920.
  UMP <=> UTP. UTP + H2O <=> UMP + Diphosphate (R00662, EC 3.6.1.-). Catalysed by nucleoside triphosphate pyrophosphatase: maf.
  UMP <=> Uridine. UMP + H2O <=> Uridine + Orthophosphate (R00963, EC 3.1.3.5). Catalysed by 5'-nucleotidase: C2747_09510; 5'/3'-nucleotidase: surE.
  UMP <=> Uracil. UMP + Diphosphate <=> Uracil + 5-Phospho-alpha-D-ribose 1-diphosphate (R00966, EC 2.4.2.9). Catalysed by pyrimidine operon attenuation protein / uracil phosphoribosyltransferase: pyrR (C2747_01285).
